One subsystem of EMBL GEMs Parabacteroides goldsteinii DSM 19448 WAL 12034, a genome-scale metabolic model of Parabacteroides goldsteinii DSM 19448 WAL 12034: 3 reactions and 3 genes.
The model file names no subsystems; reactions are grouped by the subsystem or pathway that their identifiers have in BiGG, VMH, KEGG or MetaCyc, so a group may be only a fragment of its pathway.

1. Glycine C acetyltransferase  irreversible, EC 2.3.1.37
   L-2-Amino-3-oxobutanoate + CoA -> Acetyl-CoA + Glycine  (cytosol)
   Genes: WP_010802868.1

2. L-allo-Threonine Aldolase, EC 4.1.2.5
   L-Allo-threonine -> Acetaldehyde + Glycine  (cytosol)
   Genes: WP_007657625.1 or WP_046147251.1

3. Threonine aldolase, EC 4.1.2.5
   L-Threonine -> Acetaldehyde + Glycine  (cytosol)
   Genes: WP_007657625.1 or WP_046147251.1

Genes: WP_010802868.1, WP_007657625.1, WP_046147251.1

Subsystem: Glycine, serine, alanine, and threonine metabolism